Valine, leucine and isoleucine degradation - Campylobacter fetus subsp. fetus 04/554
KEGG pathway cft00280
Organism: Campylobacter fetus subsp. fetus 04/554 (Prokaryotes > Bacteria > Campylobacterota > Campylobacter)
Projected from a reference pathway through KEGG orthologs, so not all of it need apply to this organism.
Class: Metabolism > Amino acid metabolism

[Reactions]
L-Leucine <=> 4-Methyl-2-oxopentanoate. L-Leucine + 2-Oxoglutarate <=> 4-Methyl-2-oxopentanoate + L-Glutamate (R01090, EC 2.6.1.42). Catalysed by branched-chain amino acid aminotransferase: ilvE (CFF04554_0302).
L-Valine <=> 3-Methyl-2-oxobutanoic acid. L-Valine + 2-Oxoglutarate <=> 3-Methyl-2-oxobutanoic acid + L-Glutamate (R01214, EC 2.6.1.42). Catalysed by branched-chain amino acid aminotransferase: ilvE.
L-Isoleucine <=> (S)-3-Methyl-2-oxopentanoic acid. L-Isoleucine + 2-Oxoglutarate <=> (S)-3-Methyl-2-oxopentanoic acid + L-Glutamate (R02199, EC 2.6.1.42). Catalysed by branched-chain amino acid aminotransferase: ilvE.
